AGORA2 Enterococcus faecalis B4568: Transport, extracellular (part 1 of 2)
Organism: Enterococcus faecalis B4568
174 reactions and 179 genes.

- 1,5-Diaminopentane [cytosol] => 1,5-Diaminopentane [extracellular space]. 1,5-Diaminopentane (cadaverine) export, no gene assigned.
- 2-Oxobutanoate [extracellular space] + H+ [extracellular space] <=> 2-Oxobutanoate [cytosol] + H+ [cytosol]. 2-Oxobutanoate transport via proton symport, reversible, no gene assigned.
- 4-Aminobenzoate [extracellular space] + H+ [extracellular space] => 4-Aminobenzoate [cytosol] + H+ [cytosol]. 4-aminobenzoic acid transport via proton symport, no gene assigned.
- 5-Fluorouracil [extracellular space] <=> 5-Fluorouracil [cytosol]. 5-Fluorouracil transport via Faciliated Diffusion, no gene assigned.
- Acetaldehyde [extracellular space] <=> Acetaldehyde [cytosol]. Acetaldehyde Reversible Transport, no gene assigned. MetaNetX MNXR95212.
- N-acetyl-D-glucosamine [extracellular space] + H+ [extracellular space] => N-acetyl-D-glucosamine [cytosol] + H+ [cytosol]. N-acetylglucosamine transport via proton symport irreversible, no gene assigned.
- N-acetyl-D-glucosamine [extracellular space] + Phosphoenolpyruvate [cytosol] => N-acetyl-D-glucosamine 6-phosphate(2-) [cytosol] + Pyruvate [cytosol]. N-Acetyl-D-glucosamine transport via PEP:Pyr PTS (EC 2.7.1.69), encoded by SQK_RS07970 and unknown gene and (SQK_RS11925 or SQK_RS07135 or SQK_RS07130) and (SQK_RS07130 or SQK_RS11925 or SQK_RS07135). MetaNetX MNXR81468.
- H+ [extracellular space] + Pyruvate [extracellular space] <=> H+ [cytosol] + Pyruvate [cytosol]. Transport of Pyruvate Reversible via Proton Symport, no gene assigned.
- (R)-Acetoin [extracellular space] <=> (R)-Acetoin [cytosol]. R acetoin diffusion, no gene assigned.
- Acetate [extracellular space] <=> Acetate [cytosol]. acetate transporter, no gene assigned.
- Adenine [extracellular space] + H+ [extracellular space] => Adenine [cytosol] + H+ [cytosol]. adenine transport in via proton symport, no gene assigned.
- Adenosine [extracellular space] + H+ [extracellular space] <=> Adenosine [cytosol] + H+ [cytosol]. Adenosine Transport Cnt3, no gene assigned. MetaNetX MNXR491.
- Adenosylcobalamin [extracellular space] + ATP [cytosol] + H2O [cytosol] => Adenosylcobalamin [cytosol] + ADP [cytosol] + H+ [cytosol] + phosphate [cytosol]. Adenosylcobalamin transport via ABC system, encoded by 1157407.3.1602_56.peg. MetaNetX MNXR79875.
- L-alanyl-L-aspartate [extracellular space] + ATP [cytosol] + H2O [cytosol] => ADP [cytosol] + L-alanyl-L-aspartate [cytosol] + H+ [cytosol] + phosphate [cytosol]. L-alanyl-L-aspartate transport via ABC system, encoded by (SQK_RS08900 or SQK_RS19500) or (SQK_RS19490 or SQK_RS08890) or (SQK_RS08895 or SQK_RS19505) or (SQK_RS09715 or SQK_RS17230 or SQK_RS04465 or SQK_RS19375 or SQK_RS08875 or SQK_RS05380 or SQK_RS19485 or SQK_RS19180 or SQK_RS08420 or SQK_RS13225 or SQK_RS11915). MetaNetX MNXR66728.
- L-alanyl-L-glutamine [extracellular space] + ATP [cytosol] + H2O [cytosol] => ADP [cytosol] + L-alanyl-L-glutamine [cytosol] + H+ [cytosol] + phosphate [cytosol]. L-alanyl-L-glutamine transport via ABC system, encoded by (SQK_RS19500 or SQK_RS08900) or (SQK_RS19490 or SQK_RS08890) or (SQK_RS08895 or SQK_RS19505) or (SQK_RS19180 or SQK_RS08420 or SQK_RS11915 or SQK_RS13225 or SQK_RS08875 or SQK_RS05380 or SQK_RS19485 or SQK_RS19375 or SQK_RS04465 or SQK_RS09715 or SQK_RS17230). MetaNetX MNXR66733.
- L-alanyl-L-glutamate [extracellular space] + ATP [cytosol] + H2O [cytosol] => ADP [cytosol] + L-alanyl-L-glutamate [cytosol] + H+ [cytosol] + phosphate [cytosol]. L-alanyl-L-glutamate transport via ABC system, encoded by (SQK_RS08900 or SQK_RS19500) or (SQK_RS19490 or SQK_RS08890) or (SQK_RS08895 or SQK_RS19505) or (SQK_RS19375 or SQK_RS04465 or SQK_RS09715 or SQK_RS17230 or SQK_RS19180 or SQK_RS08420 or SQK_RS13225 or SQK_RS11915 or SQK_RS08875 or SQK_RS05380 or SQK_RS19485). MetaNetX MNXR27782.
- L-alanylglycine [extracellular space] + ATP [cytosol] + H2O [cytosol] => ADP [cytosol] + L-alanylglycine [cytosol] + H+ [cytosol] + phosphate [cytosol]. L-alanylglycine transport via ABC system, encoded by (SQK_RS19500 or SQK_RS08900) or (SQK_RS19490 or SQK_RS08890) or (SQK_RS08895 or SQK_RS19505) or (SQK_RS19180 or SQK_RS08420 or SQK_RS13225 or SQK_RS11915 or SQK_RS08875 or SQK_RS05380 or SQK_RS19485 or SQK_RS04465 or SQK_RS19375 or SQK_RS09715 or SQK_RS17230). MetaNetX MNXR66734.
- L-alanyl-L-histidine [extracellular space] + ATP [cytosol] + H2O [cytosol] => ADP [cytosol] + L-alanyl-L-histidine [cytosol] + H+ [cytosol] + phosphate [cytosol]. L-alanyl-L-histidine transport via ABC system, encoded by (SQK_RS19500 or SQK_RS08900) or (SQK_RS19490 or SQK_RS08890) or (SQK_RS08895 or SQK_RS19505) or (SQK_RS09715 or SQK_RS17230 or SQK_RS04465 or SQK_RS19375 or SQK_RS08875 or SQK_RS05380 or SQK_RS19485 or SQK_RS08420 or SQK_RS19180 or SQK_RS11915 or SQK_RS13225). MetaNetX MNXR66735.
- L-alanyl-L-leucine [extracellular space] + ATP [cytosol] + H2O [cytosol] => ADP [cytosol] + L-alanyl-L-leucine [cytosol] + H+ [cytosol] + phosphate [cytosol]. L-alanyl-L-leucine transport via ABC system, encoded by (SQK_RS19500 or SQK_RS08900) or (SQK_RS08890 or SQK_RS19490) or (SQK_RS19505 or SQK_RS08895) or (SQK_RS19485 or SQK_RS05380 or SQK_RS08875 or SQK_RS13225 or SQK_RS11915 or SQK_RS08420 or SQK_RS19180 or SQK_RS17230 or SQK_RS09715 or SQK_RS04465 or SQK_RS19375). MetaNetX MNXR66736.
- L-alanine [extracellular space] <=> L-alanine [cytosol]. Transport of Alanine via Pat4, encoded by 1157407.3.1089.peg.
- L-alanyl-L-threonine [extracellular space] + ATP [cytosol] + H2O [cytosol] => ADP [cytosol] + L-alanyl-L-threonine [cytosol] + H+ [cytosol] + phosphate [cytosol]. L-alanyl-L-threonine transport via ABC system, encoded by (SQK_RS19500 or SQK_RS08900) or (SQK_RS19490 or SQK_RS08890) or (SQK_RS08895 or SQK_RS19505) or (SQK_RS04465 or SQK_RS19375 or SQK_RS17230 or SQK_RS09715 or SQK_RS11915 or SQK_RS13225 or SQK_RS08420 or SQK_RS19180 or SQK_RS19485 or SQK_RS08875 or SQK_RS05380). MetaNetX MNXR79909.
- Allantoin [extracellular space] + H+ [extracellular space] <=> Allantoin [cytosol] + H+ [cytosol]. Allatoin transport in via proton symport, encoded by SQK_RS20245 or SQK_RS18980. MetaNetX MNXR81660.
- Arbutin [extracellular space] + Phosphoenolpyruvate [cytosol] => Arbutin 6-phosphate [cytosol] + Pyruvate [cytosol]. arbutin transport via PEP:Pyr PTS, encoded by unknown gene and (SQK_RS12355 or SQK_RS05525 or SQK_RS16650) and (SQK_RS16650 or SQK_RS12355 or SQK_RS05525) and (SQK_RS12355 or SQK_RS05525 or SQK_RS16650) and SQK_RS07970. MetaNetX MNXR27756.
- L-arabinose [extracellular space] + ATP [cytosol] + H2O [cytosol] => ADP [cytosol] + L-arabinose [cytosol] + H+ [cytosol] + phosphate [cytosol]. L-arabinose transport via ABC system (EC 3.6.3.17), encoded by (SQK_RS15290 and SQK_RS15285 and SQK_RS15295) or SQK_RS09030. MetaNetX MNXR774.
- L-arginine [extracellular space] + ATP [cytosol] + H2O [cytosol] => ADP [cytosol] + L-arginine [cytosol] + H+ [cytosol] + phosphate [cytosol]. L-arginine transport via ABC system (EC 3.6.3.21), encoded by 1157407.3.238_30.peg or 1157407.3.888_30.peg. MetaNetX MNXR785.
- L-arginine [extracellular space] + Ornithine [cytosol] <=> L-arginine [cytosol] + Ornithine [extracellular space]. Y+Lat2 Utilized Transport, encoded by 1157407.3.147.peg. MetaNetX MNXR30738.
- L-arginine [extracellular space] + H+ [extracellular space] => L-arginine [cytosol] + H+ [cytosol]. L arginine transport in via proton symport, no gene assigned. MetaNetX MNXR786.
- Arsenobetaine [extracellular space] + ATP [cytosol] + H2O [cytosol] => ADP [cytosol] + Arsenobetaine [cytosol] + H+ [cytosol] + phosphate [cytosol]. arsenobetaine transport in via ABC system, encoded by SQK_RS16845 and SQK_RS16840 and SQK_RS16845. MetaNetX MNXR79898.
- L-asparagine [extracellular space] + H+ [extracellular space] <=> L-asparagine [cytosol] + H+ [cytosol]. L-asparagine reversible transport via proton symport, no gene assigned. MetaNetX MNXR849.
- L-aspartate [extracellular space] + H+ [extracellular space] <=> L-aspartate [cytosol] + H+ [cytosol]. L-aspartate reversible transport via proton symport, no gene assigned. MetaNetX MNXR873.
- calcium(2+) [extracellular space] + H+ [cytosol] => calcium(2+) [cytosol] + H+ [extracellular space]. Calcium transport via proton antiport, irreversible, no gene assigned. MetaNetX MNXR1036.
- ATP [cytosol] + Cob(I)alamin [extracellular space] + H2O [cytosol] => ADP [cytosol] + Cob(I)alamin [cytosol] + H+ [cytosol] + phosphate [cytosol]. Cob(1)alamin transport via ABC system (EC 3.6.3.33), encoded by unknown gene and SQK_RS12510 and SQK_RS12505 and SQK_RS12500. MetaNetX MNXR81871.
- ATP [cytosol] + Cob(II)alamin [extracellular space] + H2O [cytosol] => ADP [cytosol] + Cob(II)alamin [cytosol] + H+ [cytosol] + phosphate [cytosol]. Cob(II)alamin transport via ABC system, encoded by SQK_RS12500 and SQK_RS12505 and SQK_RS12510. MetaNetX MNXR79901.
- ATP [cytosol] + Cadmium [cytosol] + H2O [cytosol] => ADP [cytosol] + Cadmium [extracellular space] + H+ [cytosol] + phosphate [cytosol]. cadmium transport out via ABC system (EC 3.6.3.3, 3.6.3.46), encoded by SQK_RS11370 or SQK_RS08720 or SQK_RS16770 or SQK_RS08195. MetaNetX MNXR19981.
- cellobiose [extracellular space] + Phosphoenolpyruvate [cytosol] => 6-Phospho-beta-D-glucosyl-(1,4)-D-glucose [cytosol] + Pyruvate [cytosol]. cellobiose transport via PEPPyr PTS, encoded by ((SQK_RS11985 or SQK_RS09390 or SQK_RS08545 or SQK_RS05630 or SQK_RS13500 or SQK_RS10195 or SQK_RS09420 or SQK_RS15460) and SQK_RS09415) or (SQK_RS13120 or SQK_RS10190 or SQK_RS09410). MetaNetX MNXR66727.
- ATP [cytosol] + L-cysteinylglycine [extracellular space] + H2O [cytosol] => ADP [cytosol] + L-cysteinylglycine [cytosol] + H+ [cytosol] + phosphate [cytosol]. L-cysteinylglycine transport via ABC system, encoded by (SQK_RS08900 or SQK_RS19500) or (SQK_RS08890 or SQK_RS19490) or (SQK_RS08895 or SQK_RS19505) or (SQK_RS09715 or SQK_RS17230 or SQK_RS19375 or SQK_RS04465 or SQK_RS05380 or SQK_RS08875 or SQK_RS19485 or SQK_RS19180 or SQK_RS08420 or SQK_RS13225 or SQK_RS11915). MetaNetX MNXR1130.
- ATP [cytosol] + Choline [extracellular space] + H2O [cytosol] => ADP [cytosol] + Choline [cytosol] + H+ [cytosol] + phosphate [cytosol]. choline transport via ABC system, encoded by SQK_RS08685 and SQK_RS08680 and SQK_RS08675 and SQK_RS08670. MetaNetX MNXR1145.
- ATP [cytosol] + Choline sulfate [extracellular space] + H2O [cytosol] => ADP [cytosol] + Choline sulfate [cytosol] + H+ [cytosol] + phosphate [cytosol]. Choline ABC transport, encoded by SQK_RS08685 and SQK_RS08680 and SQK_RS08670 and SQK_RS08675. MetaNetX MNXR1157.
- Citrate [extracellular space] + H+ [extracellular space] => Citrate [cytosol] + H+ [cytosol]. citrate transport in via proton symport, no gene assigned.
- CO2 [extracellular space] <=> CO2 [cytosol]. CO2 Transporter via Diffusion, no gene assigned. MetaNetX MNXR96810.
- Co2+ [cytosol] <=> Co2+ [extracellular space]. cobalt transport in/out via permease (no H+), encoded by SQK_RS09260. MetaNetX MNXR82021.
- ATP [cytosol] + L-Carnitine [extracellular space] + H2O [cytosol] => ADP [cytosol] + L-Carnitine [cytosol] + H+ [cytosol] + phosphate [cytosol]. L-carnitine transport via ABC system, encoded by SQK_RS08685 and SQK_RS08675 and SQK_RS08680 and SQK_RS08670. MetaNetX MNXR93923.
- cytosine [extracellular space] + H+ [extracellular space] => cytosine [cytosol] + H+ [cytosol]. cytosine transport in via proton symport, encoded by SQK_RS20245.
- ATP [cytosol] + crotonobetaine [extracellular space] + H2O [cytosol] => ADP [cytosol] + crotonobetaine [cytosol] + H+ [cytosol] + phosphate [cytosol]. Crotono-betaine ABC transport, encoded by SQK_RS16840 and SQK_RS16845 and SQK_RS16845. MetaNetX MNXR1315.
- L-cysteine [extracellular space] + H+ [extracellular space] <=> L-cysteine [cytosol] + H+ [cytosol]. L-cysteine reversible transport via proton symport, no gene assigned.
- ATP [cytosol] + Gemcitabine [extracellular space] + H2O [cytosol] => ADP [cytosol] + Gemcitabine [cytosol] + H+ [cytosol] + phosphate [cytosol]. Gemcitabine (2,2-difluorodeoxycytidine) Purine nucleoside ABC transporter, encoded by 1157407.3.174_22.peg or 1157407.3.175_22.peg or 1157407.3.176_23.peg or 1157407.3.177_24.peg or 1157407.3.178_25.peg.
- 2,2-Difluorodeoxyuridine [cytosol] => 2,2-Difluorodeoxyuridine [extracellular space]. 2,2-Difluorodeoxyuridine export, encoded by 1157407.3.174_22.peg or 1157407.3.175_22.peg or 1157407.3.176_23.peg or 1157407.3.177_24.peg or 1157407.3.178_25.peg.
- L-dopa [extracellular space] + Dopamine [cytosol] <=> L-dopa [cytosol] + Dopamine [extracellular space]. L-Dopa/Dopamine antiport, encoded by 1157407.3.641.peg.
- L-dopa [extracellular space] + Dopamine [cytosol] + H+ [cytosol] + Sodium [extracellular space] <=> L-dopa [cytosol] + Dopamine [extracellular space] + H+ [extracellular space] + Sodium [cytosol]. L-Dopa/Dopamine antiport via Na+ and proton, encoded by 1157407.3.642.peg.
- ATP [cytosol] + 2-deoxy-D-ribose [extracellular space] + H2O [cytosol] => ADP [cytosol] + 2-deoxy-D-ribose [cytosol] + H+ [cytosol] + phosphate [cytosol]. Deoxyribose transport via ABC system, encoded by unknown gene and SQK_RS18795 and unknown genes. MetaNetX MNXR53371.
- Ethanolamine [extracellular space] + H+ [extracellular space] => Ethanolamine [cytosol] + H+ [cytosol]. Ethanolamine transport in via proton symport, encoded by SQK_RS12410. MetaNetX MNXR1925.
- Ethanol [extracellular space] + H+ [extracellular space] <=> Ethanol [cytosol] + H+ [cytosol]. ethanol reversible transport via proton symport, no gene assigned.
- 5-Fluorocytosine [extracellular space] <=> 5-Fluorocytosine [cytosol]. 5-fluorocytosine transport via Faciliated Diffusion, no gene assigned.
- ATP [cytosol] + Fe2+ [extracellular space] + H2O [cytosol] => ADP [cytosol] + Fe2+ [cytosol] + H+ [cytosol] + phosphate [cytosol]. iron (II) transport via ABC system, encoded by SQK_RS06515. MetaNetX MNXR2211.
- ATP [cytosol] + Fe3+ [extracellular space] + H2O [cytosol] => ADP [cytosol] + Fe3+ [cytosol] + H+ [cytosol] + phosphate [cytosol]. iron (III) transport via ABC system (EC 3.6.3.30), no gene assigned. MetaNetX MNXR2227.
- ATP [cytosol] + Ferrichrome [extracellular space] + H2O [cytosol] => ADP [cytosol] + Ferrichrome [cytosol] + H+ [cytosol] + phosphate [cytosol]. Ferrichrome transport via ABC module, encoded by ((SQK_RS19390 or SQK_RS19395) and SQK_RS19380 and SQK_RS19385) or (unknown gene and SQK_RS04860 and unknown genes. MetaNetX MNXR2233.
- ATP [cytosol] + Folate [cytosol] + H2O [cytosol] => ADP [cytosol] + Folate [extracellular space] + H+ [cytosol] + phosphate [cytosol]. Folate Transport by ABCa11, encoded by 1157407.3.933_25.peg.
- Folate [cytosol] => Folate [extracellular space]. Folate secretion, no gene assigned.
- Formate [extracellular space] + H+ [extracellular space] <=> Formate [cytosol] + H+ [cytosol]. formate transport in via proton symport, encoded by SQK_RS19320 or SQK_RS11300. MetaNetX MNXR2278.
- D-Fructose [extracellular space] + Phosphoenolpyruvate [cytosol] => D-Fructose 1-phosphate [cytosol] + Pyruvate [cytosol]. D-fructose transport via PEP:Pyr PTS, encoded by SQK_RS08000 and SQK_RS07970 and SQK_RS08000 and SQK_RS08000 and unknown gene. MetaNetX MNXR82881.
- D-Fructose [extracellular space] <=> D-Fructose [cytosol]. Transport of D-Fructose via Uniport, no gene assigned. MetaNetX MNXR99663.
- galactitol [extracellular space] + Phosphoenolpyruvate [cytosol] => Galactitol 1-phosphate [cytosol] + Pyruvate [cytosol]. Galactitol transport via PEP:Pyr PTS, encoded by unknown genes and SQK_RS07970 and unknown genes. MetaNetX MNXR2532.
- ATP [cytosol] + D-Galactose [extracellular space] + H2O [cytosol] => ADP [cytosol] + D-Galactose [cytosol] + H+ [cytosol] + phosphate [cytosol]. D-galactose transport via ABC system (EC 3.6.3.17), no gene assigned. MetaNetX MNXR50923.
- D-Galactose [extracellular space] <=> D-Galactose [cytosol]. Galactose Transport (Uniport), no gene assigned. MetaNetX MNXR100025.
- D-Glucosamine [extracellular space] + Phosphoenolpyruvate [cytosol] => D-Glucosamine 6-phosphate [cytosol] + Pyruvate [cytosol]. D-glucosamine transport via PEP:Pyr PTS, encoded by unknown gene and SQK_RS07970. MetaNetX MNXR2545.
- ATP [cytosol] + gamma-butyrobetaine [extracellular space] + H2O [cytosol] => ADP [cytosol] + gamma-butyrobetaine [cytosol] + H+ [cytosol] + phosphate [cytosol]. gbbtn[c] ABC transport, encoded by SQK_RS16845 and SQK_RS16840 and SQK_RS16845. MetaNetX MNXR93926.
- D-gluconate [extracellular space] + H+ [extracellular space] <=> D-gluconate [cytosol] + H+ [cytosol]. D-gluconate transport via proton symport, reversible, no gene assigned. MetaNetX MNXR2667.
- ATP [cytosol] + D-glucose [extracellular space] + H2O [cytosol] => ADP [cytosol] + D-glucose [cytosol] + H+ [cytosol] + phosphate [cytosol]. D-glucose transport via ABC system (EC 3.6.3.17), encoded by (SQK_RS15285 and SQK_RS15290 and SQK_RS15295) or SQK_RS09030. MetaNetX MNXR93922.
- D-glucose [extracellular space] + Phosphoenolpyruvate [cytosol] => D-Glucose 6-phosphate [cytosol] + Pyruvate [cytosol]. D-glucose transport via PEP:Pyr PTS, encoded by (SQK_RS16065 and unknown genes and SQK_RS07970 and unknown gene and SQK_RS16065) or ((SQK_RS04300 or SQK_RS09125) and (SQK_RS09125 or SQK_RS04300)). MetaNetX MNXR93928.
- ATP [cytosol] + L-glutamine [extracellular space] + H2O [cytosol] => ADP [cytosol] + L-glutamine [cytosol] + H+ [cytosol] + phosphate [cytosol]. L-glutamine transport via ABC system (EC 3.6.3.21), encoded by 1157407.3.1636_24.peg. MetaNetX MNXR2704.
- L-glutamate [extracellular space] + H+ [extracellular space] <=> L-glutamate [cytosol] + H+ [cytosol]. L-glutamate transport via proton symport, reversible, encoded by SQK_RS06090. MetaNetX MNXR31615.
- ATP [cytosol] + Glycyl-L-asparagine [extracellular space] + H2O [cytosol] => ADP [cytosol] + Glycyl-L-asparagine [cytosol] + H+ [cytosol] + phosphate [cytosol]. Glycyl-L-asparagine transport via ABC system, encoded by (SQK_RS08900 or SQK_RS19500) or (SQK_RS08890 or SQK_RS19490) or (SQK_RS08895 or SQK_RS19505) or (SQK_RS19375 or SQK_RS04465 or SQK_RS09715 or SQK_RS17230 or SQK_RS19180 or SQK_RS08420 or SQK_RS13225 or SQK_RS11915 or SQK_RS05380 or SQK_RS08875 or SQK_RS19485). MetaNetX MNXR66738.
- ATP [cytosol] + Glycyl-L-aspartate [extracellular space] + H2O [cytosol] => ADP [cytosol] + Glycyl-L-aspartate [cytosol] + H+ [cytosol] + phosphate [cytosol]. Glycyl-L-aspartate transport via ABC system, encoded by (SQK_RS08900 or SQK_RS19500) or (SQK_RS08890 or SQK_RS19490) or (SQK_RS08895 or SQK_RS19505) or (SQK_RS13225 or SQK_RS11915 or SQK_RS08420 or SQK_RS19180 or SQK_RS19485 or SQK_RS08875 or SQK_RS05380 or SQK_RS04465 or SQK_RS19375 or SQK_RS17230 or SQK_RS09715). MetaNetX MNXR66732.
- ATP [cytosol] + glycine betaine [extracellular space] + H2O [cytosol] => ADP [cytosol] + glycine betaine [cytosol] + H+ [cytosol] + phosphate [cytosol]. Glycine betaine transport via ABC system, encoded by (SQK_RS16845 and SQK_RS16840 and SQK_RS16845) or SQK_RS07790 or SQK_RS07795 or SQK_RS16840. MetaNetX MNXR2744.
- ATP [cytosol] + Gly-Cys [extracellular space] + H2O [cytosol] => ADP [cytosol] + Gly-Cys [cytosol] + H+ [cytosol] + phosphate [cytosol]. Gly-Cys ABC transporter, encoded by (SQK_RS08900 or SQK_RS19500) or (SQK_RS08890 or SQK_RS19490) or (SQK_RS19505 or SQK_RS08895) or (SQK_RS17230 or SQK_RS09715 or SQK_RS19375 or SQK_RS04465 or SQK_RS19485 or SQK_RS08875 or SQK_RS05380 or SQK_RS13225 or SQK_RS11915 or SQK_RS19180 or SQK_RS08420). MetaNetX MNXR29608.
- Glycerol [cytosol] <=> Glycerol [extracellular space]. Glycerol Transport via Channel, encoded by SQK_RS13390 or SQK_RS13855. MetaNetX MNXR100343.
- ATP [cytosol] + Glycyl-L-glutamine [extracellular space] + H2O [cytosol] => ADP [cytosol] + Glycyl-L-glutamine [cytosol] + H+ [cytosol] + phosphate [cytosol]. Glycyl-L-glutamine transport via ABC system, encoded by (SQK_RS19500 or SQK_RS08900) or (SQK_RS19490 or SQK_RS08890) or (SQK_RS19505 or SQK_RS08895) or (SQK_RS19375 or SQK_RS04465 or SQK_RS17230 or SQK_RS09715 or SQK_RS11915 or SQK_RS13225 or SQK_RS19180 or SQK_RS08420 or SQK_RS19485 or SQK_RS08875 or SQK_RS05380). MetaNetX MNXR66739.
- ATP [cytosol] + Glycyl-L-glutamate [extracellular space] + H2O [cytosol] => ADP [cytosol] + Glycyl-L-glutamate [cytosol] + H+ [cytosol] + phosphate [cytosol]. Glycyl-L-glutamate transport via ABC system, encoded by (SQK_RS19500 or SQK_RS08900) or (SQK_RS19490 or SQK_RS08890) or (SQK_RS19505 or SQK_RS08895) or (SQK_RS09715 or SQK_RS17230 or SQK_RS04465 or SQK_RS19375 or SQK_RS05380 or SQK_RS08875 or SQK_RS19485 or SQK_RS19180 or SQK_RS08420 or SQK_RS11915 or SQK_RS13225). MetaNetX MNXR66729.
- Glycylleucine [extracellular space] + H+ [extracellular space] => Glycylleucine [cytosol] + H+ [cytosol]. Transport of Glycylleucine by the Apical Pept1 Amino Acid Transporters, encoded by (SQK_RS19500 or SQK_RS08900) or (SQK_RS19490 or SQK_RS08890) or (SQK_RS08895 or SQK_RS19505) or (SQK_RS05380 or SQK_RS08875 or SQK_RS19485 or SQK_RS19180 or SQK_RS08420 or SQK_RS13225 or SQK_RS11915 or SQK_RS09715 or SQK_RS17230 or SQK_RS04465 or SQK_RS19375). MetaNetX MNXR100350.
- ATP [cytosol] + Glycyl-L-methionine [extracellular space] + H2O [cytosol] => ADP [cytosol] + Glycyl-L-methionine [cytosol] + H+ [cytosol] + phosphate [cytosol]. Glycyl-L-methionine transport via ABC system, encoded by (SQK_RS19500 or SQK_RS08900) or (SQK_RS08890 or SQK_RS19490) or (SQK_RS19505 or SQK_RS08895) or (SQK_RS17230 or SQK_RS09715 or SQK_RS04465 or SQK_RS19375 or SQK_RS19485 or SQK_RS08875 or SQK_RS05380 or SQK_RS13225 or SQK_RS11915 or SQK_RS08420 or SQK_RS19180). MetaNetX MNXR66730.